One subsystem of ecModel_batch (SysBioChalmers/EnzymeConstrained_humanModels), a genome-scale metabolic model of Homo sapiens: 21240 reactions and 2308 genes (part 57 of 103).
The model file names no subsystems; reactions are grouped by the subsystem or pathway that their identifiers have in BiGG, VMH, KEGG or MetaCyc, so a group may be only a fragment of its pathway.

reaction | equation | compartment | EC | gene rule | PMID
(No10) | 4.62963e-05 prot_Q6PCB7 [extracellular] + pmet_HMR_6448 [mitochondria] => 9-carboxy-gamma-tocotrienol [mitochondria] + acetyl-CoA [mitochondria] + AMP [mitochondria] + H2O2 [mitochondria] + NADH [mitochondria] + PPi [mitochondria] | several | - | SLC27A1 | -
(No11) | 1.41723e-06 prot_P51659 [extracellular] + pmet_HMR_6448 [mitochondria] => 9-carboxy-gamma-tocotrienol [mitochondria] + acetyl-CoA [mitochondria] + AMP [mitochondria] + H2O2 [mitochondria] + NADH [mitochondria] + PPi [mitochondria] | several | - | HSD17B4 | -
(No12) | 8.41751e-07 prot_Q14032 [extracellular] + pmet_HMR_6448 [mitochondria] => 9-carboxy-gamma-tocotrienol [mitochondria] + acetyl-CoA [mitochondria] + AMP [mitochondria] + H2O2 [mitochondria] + NADH [mitochondria] + PPi [mitochondria] | several | - | BAAT | -
(No13) | 1.87688e-05 prot_P55084 [extracellular] + pmet_HMR_6448 [mitochondria] => 9-carboxy-gamma-tocotrienol [mitochondria] + acetyl-CoA [mitochondria] + AMP [mitochondria] + H2O2 [mitochondria] + NADH [mitochondria] + PPi [mitochondria] | several | - | HADHB | -
(No14) | 1.52877e-07 prot_Q16836 [extracellular] + pmet_HMR_6448 [mitochondria] => 9-carboxy-gamma-tocotrienol [mitochondria] + acetyl-CoA [mitochondria] + AMP [mitochondria] + H2O2 [mitochondria] + NADH [mitochondria] + PPi [mitochondria] | several | - | HADH | -
(No15) | 0.00957854 prot_O14975 [extracellular] + pmet_HMR_6448 [mitochondria] => 9-carboxy-gamma-tocotrienol [mitochondria] + acetyl-CoA [mitochondria] + AMP [mitochondria] + H2O2 [mitochondria] + NADH [mitochondria] + PPi [mitochondria] | several | - | SLC27A2 | -
(No16) | 4.62963e-05 prot_Q5K4L6 [extracellular] + pmet_HMR_6448 [mitochondria] => 9-carboxy-gamma-tocotrienol [mitochondria] + acetyl-CoA [mitochondria] + AMP [mitochondria] + H2O2 [mitochondria] + NADH [mitochondria] + PPi [mitochondria] | several | - | SLC27A3 | -
(No17) | 4.62963e-05 prot_Q4L235 [extracellular] + pmet_HMR_6448 [mitochondria] => 9-carboxy-gamma-tocotrienol [mitochondria] + acetyl-CoA [mitochondria] + AMP [mitochondria] + H2O2 [mitochondria] + NADH [mitochondria] + PPi [mitochondria] | several | - | AASDH | -
(No18) | 12.8601 prot_Q15067 [extracellular] + pmet_HMR_6448 [mitochondria] => 9-carboxy-gamma-tocotrienol [mitochondria] + acetyl-CoA [mitochondria] + AMP [mitochondria] + H2O2 [mitochondria] + NADH [mitochondria] + PPi [mitochondria] | several | - | ACOX1 | -
(No19) | 4.62963e-05 prot_Q96CM8 [extracellular] + pmet_HMR_6448 [mitochondria] => 9-carboxy-gamma-tocotrienol [mitochondria] + acetyl-CoA [mitochondria] + AMP [mitochondria] + H2O2 [mitochondria] + NADH [mitochondria] + PPi [mitochondria] | several | - | ACSF2 | -
(No20) | 4.62963e-05 prot_Q6P1M0 [extracellular] + pmet_HMR_6448 [mitochondria] => 9-carboxy-gamma-tocotrienol [mitochondria] + acetyl-CoA [mitochondria] + AMP [mitochondria] + H2O2 [mitochondria] + NADH [mitochondria] + PPi [mitochondria] | several | - | SLC27A4 | -
(No21) | 1.87688e-05 prot_P42765 [extracellular] + pmet_HMR_6448 [mitochondria] => 9-carboxy-gamma-tocotrienol [mitochondria] + acetyl-CoA [mitochondria] + AMP [mitochondria] + H2O2 [mitochondria] + NADH [mitochondria] + PPi [mitochondria] | several | - | ACAA2 | -
(No22) | 1.0175e-05 prot_P42126 [extracellular] + pmet_HMR_6448 [mitochondria] => 9-carboxy-gamma-tocotrienol [mitochondria] + acetyl-CoA [mitochondria] + AMP [mitochondria] + H2O2 [mitochondria] + NADH [mitochondria] + PPi [mitochondria] | several | - | ECI1 | -
(No23) | 4.62963e-05 prot_Q4G176 [extracellular] + pmet_HMR_6448 [mitochondria] => 9-carboxy-gamma-tocotrienol [mitochondria] + acetyl-CoA [mitochondria] + AMP [mitochondria] + H2O2 [mitochondria] + NADH [mitochondria] + PPi [mitochondria] | several | - | ACSF3 | -
(No24) | 8.41751e-07 prot_Q8N9L9 [extracellular] + pmet_HMR_6448 [mitochondria] => 9-carboxy-gamma-tocotrienol [mitochondria] + acetyl-CoA [mitochondria] + AMP [mitochondria] + H2O2 [mitochondria] + NADH [mitochondria] + PPi [mitochondria] | several | - | ACOT4 | -
(No25) | 8.41751e-07 prot_Q86TX2 [extracellular] + pmet_HMR_6448 [mitochondria] => 9-carboxy-gamma-tocotrienol [mitochondria] + acetyl-CoA [mitochondria] + AMP [mitochondria] + H2O2 [mitochondria] + NADH [mitochondria] + PPi [mitochondria] | several | - | ACOT1 | -
(No26) | 1.0175e-05 prot_O75521 [extracellular] + pmet_HMR_6448 [mitochondria] => 9-carboxy-gamma-tocotrienol [mitochondria] + acetyl-CoA [mitochondria] + AMP [mitochondria] + H2O2 [mitochondria] + NADH [mitochondria] + PPi [mitochondria] | several | - | ECI2 | -
(No27) | 4.56121e-06 prot_Q9UHK6 [extracellular] + pmet_HMR_6448 [mitochondria] => 9-carboxy-gamma-tocotrienol [mitochondria] + acetyl-CoA [mitochondria] + AMP [mitochondria] + H2O2 [mitochondria] + NADH [mitochondria] + PPi [mitochondria] | several | - | AMACR | -
(No28) | 6.40937e-05 prot_Q9NUI1 [extracellular] + pmet_HMR_6448 [mitochondria] => 9-carboxy-gamma-tocotrienol [mitochondria] + acetyl-CoA [mitochondria] + AMP [mitochondria] + H2O2 [mitochondria] + NADH [mitochondria] + PPi [mitochondria] | several | - | DECR2 | -
(No1) | 1.87688e-05 prot_P09110 [extracellular] + pmet_HMR_6450 [mitochondria] => 7-carboxy-gamma-tocotrienol [mitochondria] + AMP [mitochondria] + H2O2 [mitochondria] + NADH [mitochondria] + PPi [mitochondria] + propanoyl-CoA [mitochondria] | several | - | ACAA1 | -
(No2) | 1.52877e-07 prot_Q99714 [extracellular] + pmet_HMR_6450 [mitochondria] => 7-carboxy-gamma-tocotrienol [mitochondria] + AMP [mitochondria] + H2O2 [mitochondria] + NADH [mitochondria] + PPi [mitochondria] + propanoyl-CoA [mitochondria] | several | - | HSD17B10 | -
(No3) | 2.38368e-06 prot_P40939 [extracellular] + pmet_HMR_6450 [mitochondria] => 7-carboxy-gamma-tocotrienol [mitochondria] + AMP [mitochondria] + H2O2 [mitochondria] + NADH [mitochondria] + PPi [mitochondria] + propanoyl-CoA [mitochondria] | several | - | HADHA | -
(No4) | 12.8601 prot_O15254 [extracellular] + pmet_HMR_6450 [mitochondria] => 7-carboxy-gamma-tocotrienol [mitochondria] + AMP [mitochondria] + H2O2 [mitochondria] + NADH [mitochondria] + PPi [mitochondria] + propanoyl-CoA [mitochondria] | several | - | ACOX3 | -
(No5) | 8.41751e-07 prot_O00154 [extracellular] + pmet_HMR_6450 [mitochondria] => 7-carboxy-gamma-tocotrienol [mitochondria] + AMP [mitochondria] + H2O2 [mitochondria] + NADH [mitochondria] + PPi [mitochondria] + propanoyl-CoA [mitochondria] | several | - | ACOT7 | -
(No6) | 1.59642e-07 prot_O14734 [extracellular] + pmet_HMR_6450 [mitochondria] => 7-carboxy-gamma-tocotrienol [mitochondria] + AMP [mitochondria] + H2O2 [mitochondria] + NADH [mitochondria] + PPi [mitochondria] + propanoyl-CoA [mitochondria] | several | - | ACOT8 | -
(No7) | 8.41751e-07 prot_P49753 [extracellular] + pmet_HMR_6450 [mitochondria] => 7-carboxy-gamma-tocotrienol [mitochondria] + AMP [mitochondria] + H2O2 [mitochondria] + NADH [mitochondria] + PPi [mitochondria] + propanoyl-CoA [mitochondria] | several | - | ACOT2 | -
(No8) | 4.90167e-08 prot_P30084 [extracellular] + pmet_HMR_6450 [mitochondria] => 7-carboxy-gamma-tocotrienol [mitochondria] + AMP [mitochondria] + H2O2 [mitochondria] + NADH [mitochondria] + PPi [mitochondria] + propanoyl-CoA [mitochondria] | several | - | ECHS1 | -
(No9) | 4.62963e-05 prot_Q6PCB7 [extracellular] + pmet_HMR_6450 [mitochondria] => 7-carboxy-gamma-tocotrienol [mitochondria] + AMP [mitochondria] + H2O2 [mitochondria] + NADH [mitochondria] + PPi [mitochondria] + propanoyl-CoA [mitochondria] | several | - | SLC27A1 | -
(No10) | 1.41723e-06 prot_P51659 [extracellular] + pmet_HMR_6450 [mitochondria] => 7-carboxy-gamma-tocotrienol [mitochondria] + AMP [mitochondria] + H2O2 [mitochondria] + NADH [mitochondria] + PPi [mitochondria] + propanoyl-CoA [mitochondria] | several | - | HSD17B4 | -
(No11) | 8.41751e-07 prot_Q14032 [extracellular] + pmet_HMR_6450 [mitochondria] => 7-carboxy-gamma-tocotrienol [mitochondria] + AMP [mitochondria] + H2O2 [mitochondria] + NADH [mitochondria] + PPi [mitochondria] + propanoyl-CoA [mitochondria] | several | - | BAAT | -
(No12) | 1.87688e-05 prot_P55084 [extracellular] + pmet_HMR_6450 [mitochondria] => 7-carboxy-gamma-tocotrienol [mitochondria] + AMP [mitochondria] + H2O2 [mitochondria] + NADH [mitochondria] + PPi [mitochondria] + propanoyl-CoA [mitochondria] | several | - | HADHB | -
(No13) | 1.52877e-07 prot_Q16836 [extracellular] + pmet_HMR_6450 [mitochondria] => 7-carboxy-gamma-tocotrienol [mitochondria] + AMP [mitochondria] + H2O2 [mitochondria] + NADH [mitochondria] + PPi [mitochondria] + propanoyl-CoA [mitochondria] | several | - | HADH | -
(No14) | 0.00957854 prot_O14975 [extracellular] + pmet_HMR_6450 [mitochondria] => 7-carboxy-gamma-tocotrienol [mitochondria] + AMP [mitochondria] + H2O2 [mitochondria] + NADH [mitochondria] + PPi [mitochondria] + propanoyl-CoA [mitochondria] | several | - | SLC27A2 | -
(No15) | 4.62963e-05 prot_Q5K4L6 [extracellular] + pmet_HMR_6450 [mitochondria] => 7-carboxy-gamma-tocotrienol [mitochondria] + AMP [mitochondria] + H2O2 [mitochondria] + NADH [mitochondria] + PPi [mitochondria] + propanoyl-CoA [mitochondria] | several | - | SLC27A3 | -
(No16) | 4.62963e-05 prot_Q4L235 [extracellular] + pmet_HMR_6450 [mitochondria] => 7-carboxy-gamma-tocotrienol [mitochondria] + AMP [mitochondria] + H2O2 [mitochondria] + NADH [mitochondria] + PPi [mitochondria] + propanoyl-CoA [mitochondria] | several | - | AASDH | -
(No17) | 12.8601 prot_Q15067 [extracellular] + pmet_HMR_6450 [mitochondria] => 7-carboxy-gamma-tocotrienol [mitochondria] + AMP [mitochondria] + H2O2 [mitochondria] + NADH [mitochondria] + PPi [mitochondria] + propanoyl-CoA [mitochondria] | several | - | ACOX1 | -
(No18) | 4.62963e-05 prot_Q96CM8 [extracellular] + pmet_HMR_6450 [mitochondria] => 7-carboxy-gamma-tocotrienol [mitochondria] + AMP [mitochondria] + H2O2 [mitochondria] + NADH [mitochondria] + PPi [mitochondria] + propanoyl-CoA [mitochondria] | several | - | ACSF2 | -
(No19) | 4.62963e-05 prot_Q6P1M0 [extracellular] + pmet_HMR_6450 [mitochondria] => 7-carboxy-gamma-tocotrienol [mitochondria] + AMP [mitochondria] + H2O2 [mitochondria] + NADH [mitochondria] + PPi [mitochondria] + propanoyl-CoA [mitochondria] | several | - | SLC27A4 | -
(No20) | 1.87688e-05 prot_P42765 [extracellular] + pmet_HMR_6450 [mitochondria] => 7-carboxy-gamma-tocotrienol [mitochondria] + AMP [mitochondria] + H2O2 [mitochondria] + NADH [mitochondria] + PPi [mitochondria] + propanoyl-CoA [mitochondria] | several | - | ACAA2 | -
(No21) | 4.62963e-05 prot_Q4G176 [extracellular] + pmet_HMR_6450 [mitochondria] => 7-carboxy-gamma-tocotrienol [mitochondria] + AMP [mitochondria] + H2O2 [mitochondria] + NADH [mitochondria] + PPi [mitochondria] + propanoyl-CoA [mitochondria] | several | - | ACSF3 | -
(No22) | 8.41751e-07 prot_Q8N9L9 [extracellular] + pmet_HMR_6450 [mitochondria] => 7-carboxy-gamma-tocotrienol [mitochondria] + AMP [mitochondria] + H2O2 [mitochondria] + NADH [mitochondria] + PPi [mitochondria] + propanoyl-CoA [mitochondria] | several | - | ACOT4 | -
(No23) | 8.41751e-07 prot_Q86TX2 [extracellular] + pmet_HMR_6450 [mitochondria] => 7-carboxy-gamma-tocotrienol [mitochondria] + AMP [mitochondria] + H2O2 [mitochondria] + NADH [mitochondria] + PPi [mitochondria] + propanoyl-CoA [mitochondria] | several | - | ACOT1 | -
(No24) | 4.56121e-06 prot_Q9UHK6 [extracellular] + pmet_HMR_6450 [mitochondria] => 7-carboxy-gamma-tocotrienol [mitochondria] + AMP [mitochondria] + H2O2 [mitochondria] + NADH [mitochondria] + PPi [mitochondria] + propanoyl-CoA [mitochondria] | several | - | AMACR | -
(No1) | 1.87688e-05 prot_P09110 [extracellular] + pmet_HMR_6451 [mitochondria] => 5-carboxy-gamma-chromanol [mitochondria] + acetyl-CoA [mitochondria] + AMP [mitochondria] + H2O2 [mitochondria] + NADH [mitochondria] + PPi [mitochondria] | several | - | ACAA1 | -
(No2) | 1.52877e-07 prot_Q99714 [extracellular] + pmet_HMR_6451 [mitochondria] => 5-carboxy-gamma-chromanol [mitochondria] + acetyl-CoA [mitochondria] + AMP [mitochondria] + H2O2 [mitochondria] + NADH [mitochondria] + PPi [mitochondria] | several | - | HSD17B10 | -
(No3) | 2.38368e-06 prot_P40939 [extracellular] + pmet_HMR_6451 [mitochondria] => 5-carboxy-gamma-chromanol [mitochondria] + acetyl-CoA [mitochondria] + AMP [mitochondria] + H2O2 [mitochondria] + NADH [mitochondria] + PPi [mitochondria] | several | - | HADHA | -
(No4) | 12.8601 prot_O15254 [extracellular] + pmet_HMR_6451 [mitochondria] => 5-carboxy-gamma-chromanol [mitochondria] + acetyl-CoA [mitochondria] + AMP [mitochondria] + H2O2 [mitochondria] + NADH [mitochondria] + PPi [mitochondria] | several | - | ACOX3 | -
(No5) | 8.41751e-07 prot_O00154 [extracellular] + pmet_HMR_6451 [mitochondria] => 5-carboxy-gamma-chromanol [mitochondria] + acetyl-CoA [mitochondria] + AMP [mitochondria] + H2O2 [mitochondria] + NADH [mitochondria] + PPi [mitochondria] | several | - | ACOT7 | -
(No6) | 1.59642e-07 prot_O14734 [extracellular] + pmet_HMR_6451 [mitochondria] => 5-carboxy-gamma-chromanol [mitochondria] + acetyl-CoA [mitochondria] + AMP [mitochondria] + H2O2 [mitochondria] + NADH [mitochondria] + PPi [mitochondria] | several | - | ACOT8 | -
(No7) | 6.40937e-05 prot_Q16698 [extracellular] + pmet_HMR_6451 [mitochondria] => 5-carboxy-gamma-chromanol [mitochondria] + acetyl-CoA [mitochondria] + AMP [mitochondria] + H2O2 [mitochondria] + NADH [mitochondria] + PPi [mitochondria] | several | - | DECR1 | -
(No8) | 8.41751e-07 prot_P49753 [extracellular] + pmet_HMR_6451 [mitochondria] => 5-carboxy-gamma-chromanol [mitochondria] + acetyl-CoA [mitochondria] + AMP [mitochondria] + H2O2 [mitochondria] + NADH [mitochondria] + PPi [mitochondria] | several | - | ACOT2 | -
(No9) | 4.90167e-08 prot_P30084 [extracellular] + pmet_HMR_6451 [mitochondria] => 5-carboxy-gamma-chromanol [mitochondria] + acetyl-CoA [mitochondria] + AMP [mitochondria] + H2O2 [mitochondria] + NADH [mitochondria] + PPi [mitochondria] | several | - | ECHS1 | -
(No10) | 4.62963e-05 prot_Q6PCB7 [extracellular] + pmet_HMR_6451 [mitochondria] => 5-carboxy-gamma-chromanol [mitochondria] + acetyl-CoA [mitochondria] + AMP [mitochondria] + H2O2 [mitochondria] + NADH [mitochondria] + PPi [mitochondria] | several | - | SLC27A1 | -
(No11) | 1.41723e-06 prot_P51659 [extracellular] + pmet_HMR_6451 [mitochondria] => 5-carboxy-gamma-chromanol [mitochondria] + acetyl-CoA [mitochondria] + AMP [mitochondria] + H2O2 [mitochondria] + NADH [mitochondria] + PPi [mitochondria] | several | - | HSD17B4 | -
(No12) | 8.41751e-07 prot_Q14032 [extracellular] + pmet_HMR_6451 [mitochondria] => 5-carboxy-gamma-chromanol [mitochondria] + acetyl-CoA [mitochondria] + AMP [mitochondria] + H2O2 [mitochondria] + NADH [mitochondria] + PPi [mitochondria] | several | - | BAAT | -
(No13) | 1.87688e-05 prot_P55084 [extracellular] + pmet_HMR_6451 [mitochondria] => 5-carboxy-gamma-chromanol [mitochondria] + acetyl-CoA [mitochondria] + AMP [mitochondria] + H2O2 [mitochondria] + NADH [mitochondria] + PPi [mitochondria] | several | - | HADHB | -
(No14) | 1.52877e-07 prot_Q16836 [extracellular] + pmet_HMR_6451 [mitochondria] => 5-carboxy-gamma-chromanol [mitochondria] + acetyl-CoA [mitochondria] + AMP [mitochondria] + H2O2 [mitochondria] + NADH [mitochondria] + PPi [mitochondria] | several | - | HADH | -
(No15) | 0.00957854 prot_O14975 [extracellular] + pmet_HMR_6451 [mitochondria] => 5-carboxy-gamma-chromanol [mitochondria] + acetyl-CoA [mitochondria] + AMP [mitochondria] + H2O2 [mitochondria] + NADH [mitochondria] + PPi [mitochondria] | several | - | SLC27A2 | -
(No16) | 4.62963e-05 prot_Q5K4L6 [extracellular] + pmet_HMR_6451 [mitochondria] => 5-carboxy-gamma-chromanol [mitochondria] + acetyl-CoA [mitochondria] + AMP [mitochondria] + H2O2 [mitochondria] + NADH [mitochondria] + PPi [mitochondria] | several | - | SLC27A3 | -
(No17) | 4.62963e-05 prot_Q4L235 [extracellular] + pmet_HMR_6451 [mitochondria] => 5-carboxy-gamma-chromanol [mitochondria] + acetyl-CoA [mitochondria] + AMP [mitochondria] + H2O2 [mitochondria] + NADH [mitochondria] + PPi [mitochondria] | several | - | AASDH | -
(No18) | 12.8601 prot_Q15067 [extracellular] + pmet_HMR_6451 [mitochondria] => 5-carboxy-gamma-chromanol [mitochondria] + acetyl-CoA [mitochondria] + AMP [mitochondria] + H2O2 [mitochondria] + NADH [mitochondria] + PPi [mitochondria] | several | - | ACOX1 | -
(No19) | 4.62963e-05 prot_Q96CM8 [extracellular] + pmet_HMR_6451 [mitochondria] => 5-carboxy-gamma-chromanol [mitochondria] + acetyl-CoA [mitochondria] + AMP [mitochondria] + H2O2 [mitochondria] + NADH [mitochondria] + PPi [mitochondria] | several | - | ACSF2 | -
(No20) | 4.62963e-05 prot_Q6P1M0 [extracellular] + pmet_HMR_6451 [mitochondria] => 5-carboxy-gamma-chromanol [mitochondria] + acetyl-CoA [mitochondria] + AMP [mitochondria] + H2O2 [mitochondria] + NADH [mitochondria] + PPi [mitochondria] | several | - | SLC27A4 | -
(No21) | 1.87688e-05 prot_P42765 [extracellular] + pmet_HMR_6451 [mitochondria] => 5-carboxy-gamma-chromanol [mitochondria] + acetyl-CoA [mitochondria] + AMP [mitochondria] + H2O2 [mitochondria] + NADH [mitochondria] + PPi [mitochondria] | several | - | ACAA2 | -
(No22) | 1.0175e-05 prot_P42126 [extracellular] + pmet_HMR_6451 [mitochondria] => 5-carboxy-gamma-chromanol [mitochondria] + acetyl-CoA [mitochondria] + AMP [mitochondria] + H2O2 [mitochondria] + NADH [mitochondria] + PPi [mitochondria] | several | - | ECI1 | -
(No23) | 4.62963e-05 prot_Q4G176 [extracellular] + pmet_HMR_6451 [mitochondria] => 5-carboxy-gamma-chromanol [mitochondria] + acetyl-CoA [mitochondria] + AMP [mitochondria] + H2O2 [mitochondria] + NADH [mitochondria] + PPi [mitochondria] | several | - | ACSF3 | -
(No24) | 8.41751e-07 prot_Q8N9L9 [extracellular] + pmet_HMR_6451 [mitochondria] => 5-carboxy-gamma-chromanol [mitochondria] + acetyl-CoA [mitochondria] + AMP [mitochondria] + H2O2 [mitochondria] + NADH [mitochondria] + PPi [mitochondria] | several | - | ACOT4 | -
(No25) | 8.41751e-07 prot_Q86TX2 [extracellular] + pmet_HMR_6451 [mitochondria] => 5-carboxy-gamma-chromanol [mitochondria] + acetyl-CoA [mitochondria] + AMP [mitochondria] + H2O2 [mitochondria] + NADH [mitochondria] + PPi [mitochondria] | several | - | ACOT1 | -
(No26) | 1.0175e-05 prot_O75521 [extracellular] + pmet_HMR_6451 [mitochondria] => 5-carboxy-gamma-chromanol [mitochondria] + acetyl-CoA [mitochondria] + AMP [mitochondria] + H2O2 [mitochondria] + NADH [mitochondria] + PPi [mitochondria] | several | - | ECI2 | -
(No27) | 4.56121e-06 prot_Q9UHK6 [extracellular] + pmet_HMR_6451 [mitochondria] => 5-carboxy-gamma-chromanol [mitochondria] + acetyl-CoA [mitochondria] + AMP [mitochondria] + H2O2 [mitochondria] + NADH [mitochondria] + PPi [mitochondria] | several | - | AMACR | -
(No28) | 6.40937e-05 prot_Q9NUI1 [extracellular] + pmet_HMR_6451 [mitochondria] => 5-carboxy-gamma-chromanol [mitochondria] + acetyl-CoA [mitochondria] + AMP [mitochondria] + H2O2 [mitochondria] + NADH [mitochondria] + PPi [mitochondria] | several | - | DECR2 | -
(No1) | 1.87688e-05 prot_P09110 [extracellular] + pmet_HMR_6453 [mitochondria] => AMP [mitochondria] + gamma-carboxyethyl-hydroxychroman [mitochondria] + H2O2 [mitochondria] + NADH [mitochondria] + PPi [mitochondria] + propanoyl-CoA [mitochondria] | several | - | ACAA1 | -
(No2) | 1.52877e-07 prot_Q99714 [extracellular] + pmet_HMR_6453 [mitochondria] => AMP [mitochondria] + gamma-carboxyethyl-hydroxychroman [mitochondria] + H2O2 [mitochondria] + NADH [mitochondria] + PPi [mitochondria] + propanoyl-CoA [mitochondria] | several | - | HSD17B10 | -
(No3) | 2.38368e-06 prot_P40939 [extracellular] + pmet_HMR_6453 [mitochondria] => AMP [mitochondria] + gamma-carboxyethyl-hydroxychroman [mitochondria] + H2O2 [mitochondria] + NADH [mitochondria] + PPi [mitochondria] + propanoyl-CoA [mitochondria] | several | - | HADHA | -
(No4) | 12.8601 prot_O15254 [extracellular] + pmet_HMR_6453 [mitochondria] => AMP [mitochondria] + gamma-carboxyethyl-hydroxychroman [mitochondria] + H2O2 [mitochondria] + NADH [mitochondria] + PPi [mitochondria] + propanoyl-CoA [mitochondria] | several | - | ACOX3 | -
(No5) | 8.41751e-07 prot_O00154 [extracellular] + pmet_HMR_6453 [mitochondria] => AMP [mitochondria] + gamma-carboxyethyl-hydroxychroman [mitochondria] + H2O2 [mitochondria] + NADH [mitochondria] + PPi [mitochondria] + propanoyl-CoA [mitochondria] | several | - | ACOT7 | -
(No6) | 1.59642e-07 prot_O14734 [extracellular] + pmet_HMR_6453 [mitochondria] => AMP [mitochondria] + gamma-carboxyethyl-hydroxychroman [mitochondria] + H2O2 [mitochondria] + NADH [mitochondria] + PPi [mitochondria] + propanoyl-CoA [mitochondria] | several | - | ACOT8 | -
(No7) | 8.41751e-07 prot_P49753 [extracellular] + pmet_HMR_6453 [mitochondria] => AMP [mitochondria] + gamma-carboxyethyl-hydroxychroman [mitochondria] + H2O2 [mitochondria] + NADH [mitochondria] + PPi [mitochondria] + propanoyl-CoA [mitochondria] | several | - | ACOT2 | -
(No8) | 4.90167e-08 prot_P30084 [extracellular] + pmet_HMR_6453 [mitochondria] => AMP [mitochondria] + gamma-carboxyethyl-hydroxychroman [mitochondria] + H2O2 [mitochondria] + NADH [mitochondria] + PPi [mitochondria] + propanoyl-CoA [mitochondria] | several | - | ECHS1 | -
(No9) | 4.62963e-05 prot_Q6PCB7 [extracellular] + pmet_HMR_6453 [mitochondria] => AMP [mitochondria] + gamma-carboxyethyl-hydroxychroman [mitochondria] + H2O2 [mitochondria] + NADH [mitochondria] + PPi [mitochondria] + propanoyl-CoA [mitochondria] | several | - | SLC27A1 | -
(No10) | 1.41723e-06 prot_P51659 [extracellular] + pmet_HMR_6453 [mitochondria] => AMP [mitochondria] + gamma-carboxyethyl-hydroxychroman [mitochondria] + H2O2 [mitochondria] + NADH [mitochondria] + PPi [mitochondria] + propanoyl-CoA [mitochondria] | several | - | HSD17B4 | -
(No11) | 8.41751e-07 prot_Q14032 [extracellular] + pmet_HMR_6453 [mitochondria] => AMP [mitochondria] + gamma-carboxyethyl-hydroxychroman [mitochondria] + H2O2 [mitochondria] + NADH [mitochondria] + PPi [mitochondria] + propanoyl-CoA [mitochondria] | several | - | BAAT | -
(No12) | 1.87688e-05 prot_P55084 [extracellular] + pmet_HMR_6453 [mitochondria] => AMP [mitochondria] + gamma-carboxyethyl-hydroxychroman [mitochondria] + H2O2 [mitochondria] + NADH [mitochondria] + PPi [mitochondria] + propanoyl-CoA [mitochondria] | several | - | HADHB | -
(No13) | 1.52877e-07 prot_Q16836 [extracellular] + pmet_HMR_6453 [mitochondria] => AMP [mitochondria] + gamma-carboxyethyl-hydroxychroman [mitochondria] + H2O2 [mitochondria] + NADH [mitochondria] + PPi [mitochondria] + propanoyl-CoA [mitochondria] | several | - | HADH | -
(No14) | 0.00957854 prot_O14975 [extracellular] + pmet_HMR_6453 [mitochondria] => AMP [mitochondria] + gamma-carboxyethyl-hydroxychroman [mitochondria] + H2O2 [mitochondria] + NADH [mitochondria] + PPi [mitochondria] + propanoyl-CoA [mitochondria] | several | - | SLC27A2 | -
(No15) | 4.62963e-05 prot_Q5K4L6 [extracellular] + pmet_HMR_6453 [mitochondria] => AMP [mitochondria] + gamma-carboxyethyl-hydroxychroman [mitochondria] + H2O2 [mitochondria] + NADH [mitochondria] + PPi [mitochondria] + propanoyl-CoA [mitochondria] | several | - | SLC27A3 | -
(No16) | 4.62963e-05 prot_Q4L235 [extracellular] + pmet_HMR_6453 [mitochondria] => AMP [mitochondria] + gamma-carboxyethyl-hydroxychroman [mitochondria] + H2O2 [mitochondria] + NADH [mitochondria] + PPi [mitochondria] + propanoyl-CoA [mitochondria] | several | - | AASDH | -
(No17) | 12.8601 prot_Q15067 [extracellular] + pmet_HMR_6453 [mitochondria] => AMP [mitochondria] + gamma-carboxyethyl-hydroxychroman [mitochondria] + H2O2 [mitochondria] + NADH [mitochondria] + PPi [mitochondria] + propanoyl-CoA [mitochondria] | several | - | ACOX1 | -
(No18) | 4.62963e-05 prot_Q96CM8 [extracellular] + pmet_HMR_6453 [mitochondria] => AMP [mitochondria] + gamma-carboxyethyl-hydroxychroman [mitochondria] + H2O2 [mitochondria] + NADH [mitochondria] + PPi [mitochondria] + propanoyl-CoA [mitochondria] | several | - | ACSF2 | -
(No19) | 4.62963e-05 prot_Q6P1M0 [extracellular] + pmet_HMR_6453 [mitochondria] => AMP [mitochondria] + gamma-carboxyethyl-hydroxychroman [mitochondria] + H2O2 [mitochondria] + NADH [mitochondria] + PPi [mitochondria] + propanoyl-CoA [mitochondria] | several | - | SLC27A4 | -
(No20) | 1.87688e-05 prot_P42765 [extracellular] + pmet_HMR_6453 [mitochondria] => AMP [mitochondria] + gamma-carboxyethyl-hydroxychroman [mitochondria] + H2O2 [mitochondria] + NADH [mitochondria] + PPi [mitochondria] + propanoyl-CoA [mitochondria] | several | - | ACAA2 | -
(No21) | 4.62963e-05 prot_Q4G176 [extracellular] + pmet_HMR_6453 [mitochondria] => AMP [mitochondria] + gamma-carboxyethyl-hydroxychroman [mitochondria] + H2O2 [mitochondria] + NADH [mitochondria] + PPi [mitochondria] + propanoyl-CoA [mitochondria] | several | - | ACSF3 | -
(No22) | 8.41751e-07 prot_Q8N9L9 [extracellular] + pmet_HMR_6453 [mitochondria] => AMP [mitochondria] + gamma-carboxyethyl-hydroxychroman [mitochondria] + H2O2 [mitochondria] + NADH [mitochondria] + PPi [mitochondria] + propanoyl-CoA [mitochondria] | several | - | ACOT4 | -
(No23) | 8.41751e-07 prot_Q86TX2 [extracellular] + pmet_HMR_6453 [mitochondria] => AMP [mitochondria] + gamma-carboxyethyl-hydroxychroman [mitochondria] + H2O2 [mitochondria] + NADH [mitochondria] + PPi [mitochondria] + propanoyl-CoA [mitochondria] | several | - | ACOT1 | -
(No24) | 4.56121e-06 prot_Q9UHK6 [extracellular] + pmet_HMR_6453 [mitochondria] => AMP [mitochondria] + gamma-carboxyethyl-hydroxychroman [mitochondria] + H2O2 [mitochondria] + NADH [mitochondria] + PPi [mitochondria] + propanoyl-CoA [mitochondria] | several | - | AMACR | -
(No1) | 0.000606502 prot_Q9HBI6 [extracellular] + pmet_HMR_6464 [cytosol] => 13-hydroxy-gamma-tocopherol [cytosol] + H2O [cytosol] + NADP+ [cytosol] | several | - | CYP4F11 | -
(No2) | 0.000108085 prot_Q6NT55 [extracellular] + pmet_HMR_6464 [cytosol] => 13-hydroxy-gamma-tocopherol [cytosol] + H2O [cytosol] + NADP+ [cytosol] | several | - | CYP4F22 | -
(No3) | 0.000606502 prot_P78329 [extracellular] + pmet_HMR_6464 [cytosol] => 13-hydroxy-gamma-tocopherol [cytosol] + H2O [cytosol] + NADP+ [cytosol] | several | - | CYP4F2 | -
(No4) | 2.17865e-05 prot_P98187 [extracellular] + pmet_HMR_6464 [cytosol] => 13-hydroxy-gamma-tocopherol [cytosol] + H2O [cytosol] + NADP+ [cytosol] | several | - | CYP4F8 | -
(No5) | 9.10747e-06 prot_Q08477 [extracellular] + pmet_HMR_6464 [cytosol] => 13-hydroxy-gamma-tocopherol [cytosol] + H2O [cytosol] + NADP+ [cytosol] | several | - | CYP4F3 | -
(No1) | 0.000606502 prot_Q9HBI6 [extracellular] + pmet_HMR_6465 [endoplasmic reticulum] => 13-hydroxy-gamma-tocopherol [endoplasmic reticulum] + H2O [endoplasmic reticulum] + NADP+ [endoplasmic reticulum] | several | - | CYP4F11 | -
(No2) | 0.000108085 prot_Q6NT55 [extracellular] + pmet_HMR_6465 [endoplasmic reticulum] => 13-hydroxy-gamma-tocopherol [endoplasmic reticulum] + H2O [endoplasmic reticulum] + NADP+ [endoplasmic reticulum] | several | - | CYP4F22 | -
(No3) | 0.000606502 prot_P78329 [extracellular] + pmet_HMR_6465 [endoplasmic reticulum] => 13-hydroxy-gamma-tocopherol [endoplasmic reticulum] + H2O [endoplasmic reticulum] + NADP+ [endoplasmic reticulum] | several | - | CYP4F2 | -
(No4) | 2.17865e-05 prot_P98187 [extracellular] + pmet_HMR_6465 [endoplasmic reticulum] => 13-hydroxy-gamma-tocopherol [endoplasmic reticulum] + H2O [endoplasmic reticulum] + NADP+ [endoplasmic reticulum] | several | - | CYP4F8 | -
(No5) | 9.10747e-06 prot_Q08477 [extracellular] + pmet_HMR_6465 [endoplasmic reticulum] => 13-hydroxy-gamma-tocopherol [endoplasmic reticulum] + H2O [endoplasmic reticulum] + NADP+ [endoplasmic reticulum] | several | - | CYP4F3 | -
(No1) | 0.000606502 prot_Q9HBI6 [extracellular] + pmet_HMR_6466 [cytosol] => 13-carboxy-gamma-tocopherol [cytosol] + H+ [cytosol] + H2O [cytosol] + NADP+ [cytosol] | several | - | CYP4F11 | -
(No2) | 0.000108085 prot_Q6NT55 [extracellular] + pmet_HMR_6466 [cytosol] => 13-carboxy-gamma-tocopherol [cytosol] + H+ [cytosol] + H2O [cytosol] + NADP+ [cytosol] | several | - | CYP4F22 | -
(No3) | 0.000606502 prot_P78329 [extracellular] + pmet_HMR_6466 [cytosol] => 13-carboxy-gamma-tocopherol [cytosol] + H+ [cytosol] + H2O [cytosol] + NADP+ [cytosol] | several | - | CYP4F2 | -
(No4) | 2.17865e-05 prot_P98187 [extracellular] + pmet_HMR_6466 [cytosol] => 13-carboxy-gamma-tocopherol [cytosol] + H+ [cytosol] + H2O [cytosol] + NADP+ [cytosol] | several | - | CYP4F8 | -
(No5) | 9.10747e-06 prot_Q08477 [extracellular] + pmet_HMR_6466 [cytosol] => 13-carboxy-gamma-tocopherol [cytosol] + H+ [cytosol] + H2O [cytosol] + NADP+ [cytosol] | several | - | CYP4F3 | -
(No1) | 0.000606502 prot_Q9HBI6 [extracellular] + pmet_HMR_6467 [endoplasmic reticulum] => 13-carboxy-gamma-tocopherol [endoplasmic reticulum] + H+ [endoplasmic reticulum] + H2O [endoplasmic reticulum] + NADP+ [endoplasmic reticulum] | several | - | CYP4F11 | -
(No2) | 0.000108085 prot_Q6NT55 [extracellular] + pmet_HMR_6467 [endoplasmic reticulum] => 13-carboxy-gamma-tocopherol [endoplasmic reticulum] + H+ [endoplasmic reticulum] + H2O [endoplasmic reticulum] + NADP+ [endoplasmic reticulum] | several | - | CYP4F22 | -
(No3) | 0.000606502 prot_P78329 [extracellular] + pmet_HMR_6467 [endoplasmic reticulum] => 13-carboxy-gamma-tocopherol [endoplasmic reticulum] + H+ [endoplasmic reticulum] + H2O [endoplasmic reticulum] + NADP+ [endoplasmic reticulum] | several | - | CYP4F2 | -
(No4) | 2.17865e-05 prot_P98187 [extracellular] + pmet_HMR_6467 [endoplasmic reticulum] => 13-carboxy-gamma-tocopherol [endoplasmic reticulum] + H+ [endoplasmic reticulum] + H2O [endoplasmic reticulum] + NADP+ [endoplasmic reticulum] | several | - | CYP4F8 | -
(No5) | 9.10747e-06 prot_Q08477 [extracellular] + pmet_HMR_6467 [endoplasmic reticulum] => 13-carboxy-gamma-tocopherol [endoplasmic reticulum] + H+ [endoplasmic reticulum] + H2O [endoplasmic reticulum] + NADP+ [endoplasmic reticulum] | several | - | CYP4F3 | -
(No1) | 1.87688e-05 prot_P09110 [extracellular] + pmet_HMR_6471 [mitochondria] => 9-carboxy-gamma-chromanol [mitochondria] + acetyl-CoA [mitochondria] + AMP [mitochondria] + H2O2 [mitochondria] + NADH [mitochondria] + PPi [mitochondria] | several | - | ACAA1 | -
(No2) | 1.52877e-07 prot_Q99714 [extracellular] + pmet_HMR_6471 [mitochondria] => 9-carboxy-gamma-chromanol [mitochondria] + acetyl-CoA [mitochondria] + AMP [mitochondria] + H2O2 [mitochondria] + NADH [mitochondria] + PPi [mitochondria] | several | - | HSD17B10 | -
(No3) | 2.38368e-06 prot_P40939 [extracellular] + pmet_HMR_6471 [mitochondria] => 9-carboxy-gamma-chromanol [mitochondria] + acetyl-CoA [mitochondria] + AMP [mitochondria] + H2O2 [mitochondria] + NADH [mitochondria] + PPi [mitochondria] | several | - | HADHA | -
(No4) | 12.8601 prot_O15254 [extracellular] + pmet_HMR_6471 [mitochondria] => 9-carboxy-gamma-chromanol [mitochondria] + acetyl-CoA [mitochondria] + AMP [mitochondria] + H2O2 [mitochondria] + NADH [mitochondria] + PPi [mitochondria] | several | - | ACOX3 | -
(No5) | 8.41751e-07 prot_O00154 [extracellular] + pmet_HMR_6471 [mitochondria] => 9-carboxy-gamma-chromanol [mitochondria] + acetyl-CoA [mitochondria] + AMP [mitochondria] + H2O2 [mitochondria] + NADH [mitochondria] + PPi [mitochondria] | several | - | ACOT7 | -
(No6) | 1.59642e-07 prot_O14734 [extracellular] + pmet_HMR_6471 [mitochondria] => 9-carboxy-gamma-chromanol [mitochondria] + acetyl-CoA [mitochondria] + AMP [mitochondria] + H2O2 [mitochondria] + NADH [mitochondria] + PPi [mitochondria] | several | - | ACOT8 | -
(No7) | 8.41751e-07 prot_P49753 [extracellular] + pmet_HMR_6471 [mitochondria] => 9-carboxy-gamma-chromanol [mitochondria] + acetyl-CoA [mitochondria] + AMP [mitochondria] + H2O2 [mitochondria] + NADH [mitochondria] + PPi [mitochondria] | several | - | ACOT2 | -
(No8) | 4.90167e-08 prot_P30084 [extracellular] + pmet_HMR_6471 [mitochondria] => 9-carboxy-gamma-chromanol [mitochondria] + acetyl-CoA [mitochondria] + AMP [mitochondria] + H2O2 [mitochondria] + NADH [mitochondria] + PPi [mitochondria] | several | - | ECHS1 | -
(No9) | 4.62963e-05 prot_Q6PCB7 [extracellular] + pmet_HMR_6471 [mitochondria] => 9-carboxy-gamma-chromanol [mitochondria] + acetyl-CoA [mitochondria] + AMP [mitochondria] + H2O2 [mitochondria] + NADH [mitochondria] + PPi [mitochondria] | several | - | SLC27A1 | -
(No10) | 1.41723e-06 prot_P51659 [extracellular] + pmet_HMR_6471 [mitochondria] => 9-carboxy-gamma-chromanol [mitochondria] + acetyl-CoA [mitochondria] + AMP [mitochondria] + H2O2 [mitochondria] + NADH [mitochondria] + PPi [mitochondria] | several | - | HSD17B4 | -
(No11) | 8.41751e-07 prot_Q14032 [extracellular] + pmet_HMR_6471 [mitochondria] => 9-carboxy-gamma-chromanol [mitochondria] + acetyl-CoA [mitochondria] + AMP [mitochondria] + H2O2 [mitochondria] + NADH [mitochondria] + PPi [mitochondria] | several | - | BAAT | -
(No12) | 1.87688e-05 prot_P55084 [extracellular] + pmet_HMR_6471 [mitochondria] => 9-carboxy-gamma-chromanol [mitochondria] + acetyl-CoA [mitochondria] + AMP [mitochondria] + H2O2 [mitochondria] + NADH [mitochondria] + PPi [mitochondria] | several | - | HADHB | -
(No13) | 1.52877e-07 prot_Q16836 [extracellular] + pmet_HMR_6471 [mitochondria] => 9-carboxy-gamma-chromanol [mitochondria] + acetyl-CoA [mitochondria] + AMP [mitochondria] + H2O2 [mitochondria] + NADH [mitochondria] + PPi [mitochondria] | several | - | HADH | -
(No14) | 0.00957854 prot_O14975 [extracellular] + pmet_HMR_6471 [mitochondria] => 9-carboxy-gamma-chromanol [mitochondria] + acetyl-CoA [mitochondria] + AMP [mitochondria] + H2O2 [mitochondria] + NADH [mitochondria] + PPi [mitochondria] | several | - | SLC27A2 | -
(No15) | 4.62963e-05 prot_Q5K4L6 [extracellular] + pmet_HMR_6471 [mitochondria] => 9-carboxy-gamma-chromanol [mitochondria] + acetyl-CoA [mitochondria] + AMP [mitochondria] + H2O2 [mitochondria] + NADH [mitochondria] + PPi [mitochondria] | several | - | SLC27A3 | -
(No16) | 4.62963e-05 prot_Q4L235 [extracellular] + pmet_HMR_6471 [mitochondria] => 9-carboxy-gamma-chromanol [mitochondria] + acetyl-CoA [mitochondria] + AMP [mitochondria] + H2O2 [mitochondria] + NADH [mitochondria] + PPi [mitochondria] | several | - | AASDH | -
(No17) | 12.8601 prot_Q15067 [extracellular] + pmet_HMR_6471 [mitochondria] => 9-carboxy-gamma-chromanol [mitochondria] + acetyl-CoA [mitochondria] + AMP [mitochondria] + H2O2 [mitochondria] + NADH [mitochondria] + PPi [mitochondria] | several | - | ACOX1 | -
(No18) | 4.62963e-05 prot_Q96CM8 [extracellular] + pmet_HMR_6471 [mitochondria] => 9-carboxy-gamma-chromanol [mitochondria] + acetyl-CoA [mitochondria] + AMP [mitochondria] + H2O2 [mitochondria] + NADH [mitochondria] + PPi [mitochondria] | several | - | ACSF2 | -
(No19) | 4.62963e-05 prot_Q6P1M0 [extracellular] + pmet_HMR_6471 [mitochondria] => 9-carboxy-gamma-chromanol [mitochondria] + acetyl-CoA [mitochondria] + AMP [mitochondria] + H2O2 [mitochondria] + NADH [mitochondria] + PPi [mitochondria] | several | - | SLC27A4 | -
(No20) | 1.87688e-05 prot_P42765 [extracellular] + pmet_HMR_6471 [mitochondria] => 9-carboxy-gamma-chromanol [mitochondria] + acetyl-CoA [mitochondria] + AMP [mitochondria] + H2O2 [mitochondria] + NADH [mitochondria] + PPi [mitochondria] | several | - | ACAA2 | -
(No21) | 4.62963e-05 prot_Q4G176 [extracellular] + pmet_HMR_6471 [mitochondria] => 9-carboxy-gamma-chromanol [mitochondria] + acetyl-CoA [mitochondria] + AMP [mitochondria] + H2O2 [mitochondria] + NADH [mitochondria] + PPi [mitochondria] | several | - | ACSF3 | -
(No22) | 8.41751e-07 prot_Q8N9L9 [extracellular] + pmet_HMR_6471 [mitochondria] => 9-carboxy-gamma-chromanol [mitochondria] + acetyl-CoA [mitochondria] + AMP [mitochondria] + H2O2 [mitochondria] + NADH [mitochondria] + PPi [mitochondria] | several | - | ACOT4 | -
(No23) | 8.41751e-07 prot_Q86TX2 [extracellular] + pmet_HMR_6471 [mitochondria] => 9-carboxy-gamma-chromanol [mitochondria] + acetyl-CoA [mitochondria] + AMP [mitochondria] + H2O2 [mitochondria] + NADH [mitochondria] + PPi [mitochondria] | several | - | ACOT1 | -
(No24) | 4.56121e-06 prot_Q9UHK6 [extracellular] + pmet_HMR_6471 [mitochondria] => 9-carboxy-gamma-chromanol [mitochondria] + acetyl-CoA [mitochondria] + AMP [mitochondria] + H2O2 [mitochondria] + NADH [mitochondria] + PPi [mitochondria] | several | - | AMACR | -
(No1) | 1.87688e-05 prot_P09110 [extracellular] + pmet_HMR_6472 [mitochondria] => 7-carboxy-gamma-chromanol [mitochondria] + AMP [mitochondria] + H2O2 [mitochondria] + NADH [mitochondria] + PPi [mitochondria] + propanoyl-CoA [mitochondria] | several | - | ACAA1 | -
(No2) | 1.52877e-07 prot_Q99714 [extracellular] + pmet_HMR_6472 [mitochondria] => 7-carboxy-gamma-chromanol [mitochondria] + AMP [mitochondria] + H2O2 [mitochondria] + NADH [mitochondria] + PPi [mitochondria] + propanoyl-CoA [mitochondria] | several | - | HSD17B10 | -
(No3) | 2.38368e-06 prot_P40939 [extracellular] + pmet_HMR_6472 [mitochondria] => 7-carboxy-gamma-chromanol [mitochondria] + AMP [mitochondria] + H2O2 [mitochondria] + NADH [mitochondria] + PPi [mitochondria] + propanoyl-CoA [mitochondria] | several | - | HADHA | -
(No4) | 12.8601 prot_O15254 [extracellular] + pmet_HMR_6472 [mitochondria] => 7-carboxy-gamma-chromanol [mitochondria] + AMP [mitochondria] + H2O2 [mitochondria] + NADH [mitochondria] + PPi [mitochondria] + propanoyl-CoA [mitochondria] | several | - | ACOX3 | -
(No5) | 8.41751e-07 prot_O00154 [extracellular] + pmet_HMR_6472 [mitochondria] => 7-carboxy-gamma-chromanol [mitochondria] + AMP [mitochondria] + H2O2 [mitochondria] + NADH [mitochondria] + PPi [mitochondria] + propanoyl-CoA [mitochondria] | several | - | ACOT7 | -
(No6) | 1.59642e-07 prot_O14734 [extracellular] + pmet_HMR_6472 [mitochondria] => 7-carboxy-gamma-chromanol [mitochondria] + AMP [mitochondria] + H2O2 [mitochondria] + NADH [mitochondria] + PPi [mitochondria] + propanoyl-CoA [mitochondria] | several | - | ACOT8 | -
(No7) | 8.41751e-07 prot_P49753 [extracellular] + pmet_HMR_6472 [mitochondria] => 7-carboxy-gamma-chromanol [mitochondria] + AMP [mitochondria] + H2O2 [mitochondria] + NADH [mitochondria] + PPi [mitochondria] + propanoyl-CoA [mitochondria] | several | - | ACOT2 | -

Subsystem: Transport